Path2Models BMID000000140840: D-Glutamine and D-glutamate metabolism
Organism: Helicobacter pylori (strain G27)
6 reactions and 12 genes.
The model assigns no subsystems; reactions are grouped by the KEGG pathway of their KEGG reaction, so a group may be only a fragment of its pathway. Arrows are two-way because the pipeline did not curate directions.

1. UDP-N-acetylmuramoyl-L-alanine:D-glutamate ligase(ADP-forming), EC 6.3.2.9
   H(+) + ADP + phosphate + UDP-N-acetylmuramoyl-L-alanyl-D-glutamate(4-) ⇌ UDP-N-acetylmuramoyl-L-alaninate(3-) + ATP + D-glutamate  (intracellular)
   Genes: HPG27_454 or MetaCyc_GC38_466_MONOMER

2. glutamate racemase, EC 5.1.1.3
   L-glutamate ⇌ D-glutamate  (intracellular)
   Genes: HPG27_509 or MetaCyc_GC38_521_MONOMER

3. UDP-N-acetylmuramate:L-alanine ligase (ADP-forming), EC 6.3.2.8
   H(+) + UDP-N-acetylmuramoyl-L-alaninate(3-) + ADP + phosphate ⇌ ATP + L-alanine zwitterion + UDP-N-acetyl-alpha-D-muramate  (intracellular)
   Genes: HPG27_584 or MetaCyc_GC38_596_MONOMER

4. L-Glutamine amidohydrolase, EC 1.4.1.13, 1.4.7.1, 3.5.1.2, 3.5.1.38, 4.3.3.6, 6.3.5.4, 6.3.5.5
   H2O + L-glutamine zwitterion ⇌ NH4(+) + L-glutamate  (intracellular)
   Genes: HPG27_471 or MetaCyc_GC38_884_MONOMER or MetaCyc_GC38_1220_MONOMER

5. L-Glutamate:NADP+ oxidoreductase (deaminating), EC 1.4.1.13, 1.4.1.2, 1.4.1.3, 1.4.1.4
   H2O + NADP(+) + L-glutamate ⇌ H(+) + NH4(+) + 2-oxoglutarate + NADPH  (intracellular)
   Genes: HPG27_1017 or HPG27_632 or MetaCyc_GC38_1044_MONOMER

6. L-glutamate:NAD+ oxidoreductase (deaminating), EC 1.4.1.2, 1.4.1.3, 1.4.1.4
   H2O + NAD(+) + L-glutamate ⇌ H(+) + NADH(2-) + NH4(+) + 2-oxoglutarate  (intracellular)
   Genes: HPG27_1017 or HPG27_632 or MetaCyc_GC38_1044_MONOMER

Genes: HPG27_1017, HPG27_632, MetaCyc_GC38_1044_MONOMER, HPG27_584, MetaCyc_GC38_596_MONOMER, HPG27_454, MetaCyc_GC38_466_MONOMER, HPG27_509, MetaCyc_GC38_521_MONOMER, HPG27_471, MetaCyc_GC38_884_MONOMER, MetaCyc_GC38_1220_MONOMER